AGORA2 Mycoplasma pneumoniae FH: Vitamin B2 metabolism
Organism: Mycoplasma pneumoniae FH
3 reactions and 2 genes.
Reactions are grouped by the subsystem they have in other AGORA2 strains.

- ATP + GTP => AMP + Guanosine 3-diphosphate 5-triphosphate + H+ in the cytoplasm. GTP diphosphokinase (EC 2.7.6.5), encoded by F539_RS02235. MetaNetX MNXR69192.
- ATP + Riboflavin => ADP + FMN + H+ in the cytoplasm. Riboflavin Kinase (EC 2.7.1.26), encoded by 722438.3.181_19_17.peg. KEGG R00549; MetaNetX MNXR103429.
- ATP + FMN + H+ => FAD + Diphosphate in the cytoplasm. FMN Adenylyltransferase (EC 2.7.7.2), encoded by 722438.3.181_19_17.peg. Rhea 17240; KEGG R00161; MetaNetX MNXR95501.